Reactions with no subsystem in Escherichia coli str. K-12 substr. MG1655
Subsystem of results_no_weight_file (opencobra/cobratoolbox), a genome-scale metabolic model of Escherichia coli str. K-12 substr. MG1655. It holds 1 reaction.

1. E. coli biomass objective function (iAF1260) - core - with 59.81 GAM estimate
   0.000223 10-Formyltetrahydrofolate [cytosol] + 0.000223 2-Octaprenyl-6-hydroxyphenol [cytosol] + 0.5137 L-Alanine [cytosol] + 0.000223 S-Adenosyl-L-methionine [cytosol] + 0.2958 L-Arginine [cytosol] + 0.2411 L-Asparagine [cytosol] + 0.2411 L-Aspartate [cytosol] + 59.984 ATP [cytosol] + 0.004737 Calcium [cytosol] + 0.004737 Chloride [cytosol] + 0.000576 Coenzyme A [cytosol] + 0.003158 Co2+ [cytosol] + 0.1335 CTP [cytosol] + 0.003158 Cu2+ [cytosol] + 0.09158 L-Cysteine [cytosol] + 0.02617 dATP [cytosol] + 0.02702 dCTP [cytosol] + 0.02702 dGTP [cytosol] + 0.02617 dTTP [cytosol] + 0.000223 Flavin adenine dinucleotide oxidized [cytosol] + 0.007106 Fe2+ [cytosol] + 0.007106 Fe3+ [cytosol] + 0.2632 L-Glutamine [cytosol] + 0.2632 L-Glutamate [cytosol] + 0.6126 Glycine [cytosol] + 0.2151 GTP [cytosol] + 54.462 H2O [cytosol] + 0.09474 L-Histidine [cytosol] + 0.2905 L-Isoleucine [cytosol] + 0.1776 potassium [cytosol] + 0.01945 KDO(2)-lipid IV(A) [extracellular space] + 0.4505 L-Leucine [cytosol] + 0.3432 L-Lysine [cytosol] + 0.1537 L-Methionine [cytosol] + 0.007895 magnesium [cytosol] + 0.000223 5,10-Methylenetetrahydrofolate [cytosol] + 0.003158 Mn2+ [cytosol] + 0.003158 Molybdate [cytosol] + 0.01389 two disacharide linked murein units, pentapeptide crosslinked tetrapeptide (A2pm->D-ala) (middle of chain) [periplasm] + 0.001831 Nicotinamide adenine dinucleotide [cytosol] + 0.000447 Nicotinamide adenine dinucleotide phosphate [cytosol] + 0.011843 Ammonium [cytosol] + 0.02233 phosphatidylethanolamine (dihexadecanoyl, n-C16:0) [cytosol] + 0.04148 phosphatidylethanolamine (dihexadecanoyl, n-C16:0) [periplasm] + 0.02632 phosphatidylethanolamine (dihexadec-9enoyl, n-C16:1) [cytosol] + 0.04889 phosphatidylethanolamine (dihexadec-9enoyl, n-C16:1) [periplasm] + 0.1759 L-Phenylalanine [cytosol] + 0.000223 Protoheme [cytosol] + 0.2211 L-Proline [cytosol] + 0.000223 Pyridoxal 5'-phosphate [cytosol] + 0.000223 Riboflavin [cytosol] + 0.2158 L-Serine [cytosol] + 0.000223 Siroheme [cytosol] + 0.003948 Sulfate [cytosol] + 0.000223 5,6,7,8-Tetrahydrofolate [cytosol] + 0.000223 Thiamine diphosphate [cytosol] + 0.2537 L-Threonine [cytosol] + 0.05684 L-Tryptophan [cytosol] + 0.1379 L-Tyrosine [cytosol] + 5.5e-05 Undecaprenyl diphosphate [cytosol] + 0.1441 UTP [cytosol] + 0.4232 L-Valine [cytosol] + 0.003158 Zinc [cytosol] → 59.81 ADP [cytosol] + 59.81 H+ [cytosol] + 59.806 Phosphate [cytosol] + 0.7739 Diphosphate [cytosol]